PWY-8440 in an organism or community that the file does not name
Subsystem of SRR22360838_bin.1 (ParkinsonLab/Chicken_microbiome), a genome-scale metabolic model of an organism or community that the file does not name. It holds 3 reactions and 1 gene.

1. Deoxyguanosine:orthophosphate ribosyltransferase, EC 2.4.2.2, 2.4.2.4
   Phosphate + Deoxyguanosine ⇌ Guanine + deoxyribose-1-phosphate  (cytosol)
   Genes: k141_7245_958_2
   KEGG R01969; MetaNetX MNXR103346

2. deoxyuridine:orthophosphate 2-deoxy-D-ribosyltransferase, EC 2.4.2.2, 2.4.2.4
   Phosphate + Deoxyuridine ⇌ Uracil + deoxyribose-1-phosphate  (cytosol)
   Genes: k141_7245_958_2
   KEGG R02484; MetaNetX MNXR97818

3. Deoxyinosine:orthophosphate ribosyltransferase, EC 2.4.2.2, 2.4.2.4
   Phosphate + Deoxyinosine ⇌ HYXN + deoxyribose-1-phosphate  (cytosol)
   Genes: k141_7245_958_2
   KEGG R02748; MetaNetX MNXR103348